# Microbial metabolism in diverse environments - Mycolicibacterium celeriflavum (part 1 of 2)
KEGG pathway mcee01120
Organism: Mycolicibacterium celeriflavum (Prokaryotes > Bacteria > Actinomycetota > Mycolicibacterium)
Projected from a reference pathway through KEGG orthologs, so not all of it need apply to this organism.
Only part of this genome's gene assignments is listed here.
Class: Pathway map

Pentose phosphate pathway (Pentose phosphate cycle) (module M00004, complete in this genome)
Step 1: beta-D-Glucose 6-phosphate <=> D-Glucono-1,5-lactone 6-phosphate. beta-D-Glucose 6-phosphate + NADP+ <=> D-Glucono-1,5-lactone 6-phosphate + NADPH + H+ (R02736, EC 1.1.1.363, 1.1.1.49). Catalysed by glucose-6-phosphate 1-dehydrogenase: zwf (MCEL_11210). Alternatively: beta-D-Glucose 6-phosphate + NAD+ <=> D-Glucono-1,5-lactone 6-phosphate + NADH + H+ (R10907, EC 1.1.1.363). Catalysed by glucose-6-phosphate 1-dehydrogenase: zwf.
Step 2: D-Glucono-1,5-lactone 6-phosphate <=> 6-Phospho-D-gluconate. D-Glucono-1,5-lactone 6-phosphate + H2O <=> 6-Phospho-D-gluconate (R02035, EC 3.1.1.31). Catalysed by 6-phosphogluconolactonase: pgl (MCEL_11230).
Step 3: 6-Phospho-D-gluconate <=> D-Ribulose 5-phosphate. 6-Phospho-D-gluconate + NADP+ <=> D-Ribulose 5-phosphate + CO2 + NADPH + H+ (R01528, EC 1.1.1.44). Catalysed by 6-phosphogluconate dehydrogenase: gnd (MCEL_08190), MCEL_32320. Alternatively: 6-Phospho-D-gluconate + NAD+ <=> D-Ribulose 5-phosphate + CO2 + NADH + H+ (R10221, EC 1.1.1.343). Catalysed by 6-phosphogluconate dehydrogenase: gnd, MCEL_32320.
Step 4: D-Ribulose 5-phosphate <=> D-Xylulose 5-phosphate (R01529, EC 5.1.3.1). Catalysed by ribulose-phosphate 3-epimerase: rpe (MCEL_11540).
Step 5: From the product of step 3: D-Ribulose 5-phosphate <=> D-Ribose 5-phosphate. D-Ribose 5-phosphate <=> D-Ribulose 5-phosphate (R01056, EC 5.3.1.6). Catalysed by ribose 5-phosphate isomerase B: rpiB (MCEL_01600).
Step 6: D-Ribose 5-phosphate + D-Xylulose 5-phosphate <=> Sedoheptulose 7-phosphate + D-Glyceraldehyde 3-phosphate. Sedoheptulose 7-phosphate + D-Glyceraldehyde 3-phosphate <=> D-Ribose 5-phosphate + D-Xylulose 5-phosphate (R01641, EC 2.2.1.1). Catalysed by transketolase: tkt (MCEL_11190).
Step 7: Sedoheptulose 7-phosphate + D-Glyceraldehyde 3-phosphate <=> D-Erythrose 4-phosphate + D-Fructose 6-phosphate (R08575, EC 2.2.1.2). Catalysed by transaldolase: tal (MCEL_11200), talA (MCEL_35010).
Step 8: D-Erythrose 4-phosphate + D-Xylulose 5-phosphate <=> D-Fructose 6-phosphate + D-Glyceraldehyde 3-phosphate. D-Fructose 6-phosphate + D-Glyceraldehyde 3-phosphate <=> D-Erythrose 4-phosphate + D-Xylulose 5-phosphate (R01067, EC 2.2.1.1). Catalysed by transketolase: tkt.
Step 9: D-Fructose 6-phosphate <=> alpha-D-Glucose 6-phosphate. alpha-D-Glucose 6-phosphate <=> D-Fructose 6-phosphate (R13199, EC 5.3.1.9). Catalysed by glucose-6-phosphate isomerase: pgi (MCEL_42040).
Step 10: alpha-D-Glucose 6-phosphate <=> beta-D-Glucose 6-phosphate (R02739, EC 5.3.1.9). Catalysed by glucose-6-phosphate isomerase: pgi.

Trans-cinnamate degradation, trans-cinnamate => acetyl-CoA (module M00545, complete in this genome)
Step 1: trans-Cinnamate <=> cis-3-(3-Carboxyethenyl)-3,5-cyclohexadiene-1,2-diol. trans-Cinnamate + Oxygen + NADH + H+ <=> cis-3-(3-Carboxyethenyl)-3,5-cyclohexadiene-1,2-diol + NAD+ (R06783, EC 1.14.12.19). Catalysed by 3-phenylpropionate/trans-cinnamate dioxygenase ferredoxin reductase component: MCEL_35020, MCEL_36380.
Step 2: cis-3-(3-Carboxyethenyl)-3,5-cyclohexadiene-1,2-diol <=> trans-2,3-Dihydroxycinnamate. Reaction R06785.
Step 3: From the substrate of step 1: trans-Cinnamate => trans-3-Hydroxycinnamate. Reaction R06781.
Step 4: trans-3-Hydroxycinnamate <=> trans-2,3-Dihydroxycinnamate. trans-3-Hydroxycinnamate + Oxygen + NADH + H+ <=> trans-2,3-Dihydroxycinnamate + H2O + NAD+ (R06787, EC 1.14.13.127). Catalysed by 3-(3-hydroxy-phenyl)propionate hydroxylase: mhpA (MCEL_47570).
Step 5: trans-2,3-Dihydroxycinnamate <=> 2-Hydroxy-6-ketononatrienedioate. trans-2,3-Dihydroxycinnamate + Oxygen <=> 2-Hydroxy-6-ketononatrienedioate (R06788, EC 1.13.11.16). Catalysed by 2,3-dihydroxyphenylpropionate 1,2-dioxygenase: mhpB (MCEL_47580).
Step 6: 2-Hydroxy-6-ketononatrienedioate <=> 2-Hydroxy-2,4-pentadienoate. 2-Hydroxy-6-ketononatrienedioate + H2O <=> 2-Hydroxy-2,4-pentadienoate + Fumarate (R06789, EC 3.7.1.14). Catalysed by 2-hydroxy-6-oxonona-2,4-dienedioate hydrolase: MCEL_47560.
Step 7: 2-Hydroxy-2,4-pentadienoate <=> 4-Hydroxy-2-oxopentanoate. 2-Hydroxy-2,4-pentadienoate + H2O <=> 4-Hydroxy-2-oxopentanoate (R02601, EC 4.2.1.80). Catalysed by 2-keto-4-pentenoate hydratase: MCEL_38260.
Step 8: 4-Hydroxy-2-oxopentanoate <=> Acetaldehyde. Acetaldehyde + Pyruvate <=> 4-Hydroxy-2-oxopentanoate (R00750, EC 4.1.3.39). Catalysed by 4-hydroxy 2-oxovalerate aldolase: bphI-2 (MCEL_38280).
Step 9: Acetaldehyde <=> Acetyl-CoA. Acetaldehyde + CoA + NAD+ <=> Acetyl-CoA + NADH + H+ (R00228, EC 1.2.1.10). Catalysed by acetaldehyde dehydrogenase: mhpF (MCEL_38270).

Ectoine biosynthesis, aspartate => ectoine (module M00033, complete in this genome)
Step 1: L-Aspartate <=> 4-Phospho-L-aspartate. ATP + L-Aspartate <=> ADP + 4-Phospho-L-aspartate (R00480, EC 2.7.2.4). Catalysed by aspartate kinase: ask (MCEL_35590).
Step 2: 4-Phospho-L-aspartate <=> L-Aspartate 4-semialdehyde. L-Aspartate 4-semialdehyde + Orthophosphate + NADP+ <=> 4-Phospho-L-aspartate + NADPH + H+ (R02291, EC 1.2.1.11). Catalysed by aspartate-semialdehyde dehydrogenase: asd (MCEL_35600).
Step 3: L-Aspartate 4-semialdehyde <=> L-2,4-Diaminobutanoate. L-Glutamate + L-Aspartate 4-semialdehyde <=> 2-Oxoglutarate + L-2,4-Diaminobutanoate (R06977, EC 2.6.1.76). Catalysed by diaminobutyrate-2-oxoglutarate transaminase: ectB (MCEL_43430).
Step 4: L-2,4-Diaminobutanoate <=> N(gamma)-Acetyldiaminobutyrate. L-2,4-Diaminobutanoate + Acetyl-CoA <=> N(gamma)-Acetyldiaminobutyrate + CoA (R06978, EC 2.3.1.178). Catalysed by L-2,4-diaminobutyric acid acetyltransferase: ectA (MCEL_43440).
Step 5: N(gamma)-Acetyldiaminobutyrate <=> Ectoine. N(gamma)-Acetyldiaminobutyrate <=> H2O + Ectoine (R06979, EC 4.2.1.108). Catalysed by L-ectoine synthase: ectC (MCEL_43420).

Assimilatory sulfate reduction, sulfate => H2S (module M00176, complete in this genome)
Step 1: Sulfate <=> Adenylyl sulfate. ATP + Sulfate <=> Diphosphate + Adenylyl sulfate (R00529, EC 2.7.7.4). Catalysed by bifunctional enzyme CysN/CysC: cysNC (MCEL_46120); sulfate adenylyltransferase subunit 2: cysD (MCEL_46110).
Step 2: Adenylyl sulfate <=> 3'-Phosphoadenylyl sulfate. ATP + Adenylyl sulfate <=> ADP + 3'-Phosphoadenylyl sulfate (R00509, EC 2.7.1.25). Catalysed by bifunctional enzyme CysN/CysC: cysNC.
Step 3: 3'-Phosphoadenylyl sulfate <=> Sulfite. Thioredoxin + 3'-Phosphoadenylyl sulfate <=> Thioredoxin disulfide + Sulfite + Adenosine 3',5'-bisphosphate (R02021, EC 1.8.4.8). Catalysed by phosphoadenosine phosphosulfate reductase: cysH (MCEL_02320).
Step 4: Sulfite <=> Hydrogen sulfide. Hydrogen sulfide + 3 NADP+ + 3 H2O <=> Sulfite + 3 NADPH + 3 H+ (R00858, EC 1.8.1.2). Catalysed by sulfite reductase (NADPH) flavoprotein alpha-component: MCEL_04600. Alternatively: Hydrogen sulfide + 6 Oxidized ferredoxin + 3 H2O <=> Sulfite + 6 Reduced ferredoxin + 6 H+ (R00859, EC 1.8.7.1). Catalysed by sulfite reductase (ferredoxin): MCEL_02330.

Dissimilatory nitrate reduction, nitrate => ammonia (module M00530, complete in this genome)
Step 1: Nitrate <=> Nitrite. Nitrite + Acceptor + H2O <=> Nitrate + Reduced acceptor (R00798, EC 1.7.99.-). Catalysed by nitrate reductase / nitrite oxidoreductase, alpha subunit: MCEL_43170; nitrate reductase / nitrite oxidoreductase, beta subunit: narH (MCEL_43160); nitrate reductase gamma subunit: narI (MCEL_43140). Alternatively: Nitrate + Hydroquinone <=> Nitrite + Quinone + H2O (R09497, EC 1.7.5.1). Catalysed by nitrate reductase / nitrite oxidoreductase, alpha subunit: MCEL_43170; nitrate reductase / nitrite oxidoreductase, beta subunit: narH; nitrate reductase gamma subunit: narI.
Step 2: Nitrite <=> Ammonia. Ammonia + 3 NAD+ + 2 H2O <=> Nitrite + 3 NADH + 3 H+ (R00787, EC 1.7.1.15). Catalysed by nitrite reductase (NADH) large subunit: nirB (MCEL_29630); nitrite reductase (NADH) small subunit: nirD (MCEL_29620).

Phosphate acetyltransferase-acetate kinase pathway, acetyl-CoA => acetate (module M00579, complete in this genome)
Step 1: Acetyl-CoA <=> Acetyl phosphate. Acetyl-CoA + Orthophosphate <=> CoA + Acetyl phosphate (R00230, EC 2.3.1.8). Catalysed by phosphate acetyltransferase: pta (MCEL_28320).
Step 2: Acetyl phosphate <=> Acetate. ATP + Acetate <=> ADP + Acetyl phosphate (R00315, EC 2.7.2.1). Catalysed by acetate kinase: ackA (MCEL_28310).

CAM (Crassulacean acid metabolism), dark (module M00168, complete in this genome)
Step 1: Phosphoenolpyruvate + CO2 <=> Oxaloacetate. Orthophosphate + Oxaloacetate <=> H2O + Phosphoenolpyruvate + CO2 (R00345, EC 4.1.1.31). Catalysed by phosphoenolpyruvate carboxylase: ppc (MCEL_11300).
Step 2: Oxaloacetate <=> (S)-Malate. (S)-Malate + NAD+ <=> Oxaloacetate + NADH + H+ (R00342, EC 1.1.1.37). Catalysed by malate dehydrogenase: mdh (MCEL_45560).

Reductive citrate cycle (Arnon-Buchanan cycle) (module M00173, partly present)
Step 1: Acetyl-CoA <=> Pyruvate. 2 Reduced ferredoxin + Acetyl-CoA + CO2 + 2 H+ <=> 2 Oxidized ferredoxin + Pyruvate + CoA (R01196, EC 1.2.7.11). Catalysed by 2-oxoglutarate/2-oxoacid ferredoxin oxidoreductase subunit alpha: MCEL_01690; 2-oxoglutarate/2-oxoacid ferredoxin oxidoreductase subunit beta: orB (MCEL_01700).
Step 2: Pyruvate <=> Phosphoenolpyruvate. Reaction R00199 or R00206.
Step 3: Phosphoenolpyruvate <=> Oxaloacetate. Reaction R00345 (ppc), as in step 1 of module M00168.
- Alternative to steps 2-3: Pyruvate <=> Oxaloacetate. ATP + Pyruvate + HCO3- <=> ADP + Orthophosphate + Oxaloacetate (R00344, EC 6.4.1.1). Catalysed by pyruvate carboxylase: pyc (MCEL_16130).
Step 4: Oxaloacetate <=> (S)-Malate. Reaction R00342 (mdh), as in step 2 of module M00168.
Step 5: (S)-Malate <=> Fumarate. (S)-Malate <=> Fumarate + H2O (R01082, EC 4.2.1.2). Catalysed by fumarate hydratase, class II: fumC (MCEL_43990).
Step 6: Fumarate <=> Succinate. Quinone + Succinate <=> Hydroquinone + Fumarate (R02164, EC 1.3.5.1). Catalysed by succinate dehydrogenase flavoprotein subunit: sdhA_1 (MCEL_21210), sdhA_2 (MCEL_29690); succinate dehydrogenase iron-sulfur subunit: sdhB (MCEL_21220), MCEL_29700; succinate dehydrogenase cytochrome b subunit: sdhC (MCEL_21190); succinate dehydrogenase membrane anchor subunit: MCEL_21200.
Step 7: Succinate <=> Succinyl-CoA. ATP + Succinate + CoA <=> ADP + Orthophosphate + Succinyl-CoA (R00405, EC 6.2.1.5). Catalysed by succinyl-CoA synthetase alpha subunit: sucD (MCEL_42120); succinyl-CoA synthetase beta subunit: sucC (MCEL_42110).
Step 8: Succinyl-CoA <=> 2-Oxoglutarate. 2 Reduced ferredoxin + Succinyl-CoA + CO2 + 2 H+ <=> 2 Oxidized ferredoxin + 2-Oxoglutarate + CoA (R01197, EC 1.2.7.11, 1.2.7.3). Catalysed by 2-oxoglutarate/2-oxoacid ferredoxin oxidoreductase subunit alpha: MCEL_01690; 2-oxoglutarate/2-oxoacid ferredoxin oxidoreductase subunit beta: orB.
Step 9: 2-Oxoglutarate <=> Isocitrate. Isocitrate + NADP+ <=> 2-Oxoglutarate + CO2 + NADPH + H+ (R00267, EC 1.1.1.42). Catalysed by isocitrate dehydrogenase: MCEL_21420.
Step 10: Isocitrate <=> cis-Aconitate. Isocitrate <=> cis-Aconitate + H2O (R01900, EC 4.2.1.3). Catalysed by aconitate hydratase A / 2-methylisocitrate dehydratase: acn (MCEL_10990), MCEL_31800.
Step 11: cis-Aconitate <=> Citrate. Citrate <=> cis-Aconitate + H2O (R01325, EC 4.2.1.3). Catalysed by aconitate hydratase A / 2-methylisocitrate dehydratase: acn, MCEL_31800.
Step 12: Citrate <=> (3S)-Citryl-CoA. Reaction R01322.
Step 13: (3S)-Citryl-CoA <=> Oxaloacetate + Acetyl-CoA. Reaction R00354.

Reductive pentose phosphate cycle (Calvin cycle) (module M00165, partly present)
Step 1: CO2 + D-Ribulose 1,5-bisphosphate <=> 3-Phospho-D-glycerate. Reaction R00024.
Step 2: 3-Phospho-D-glycerate <=> 3-Phospho-D-glyceroyl phosphate. ATP + 3-Phospho-D-glycerate <=> ADP + 3-Phospho-D-glyceroyl phosphate (R01512, EC 2.7.2.3). Catalysed by phosphoglycerate kinase: pgk (MCEL_11330).
Step 3: 3-Phospho-D-glyceroyl phosphate <=> D-Glyceraldehyde 3-phosphate. D-Glyceraldehyde 3-phosphate + Orthophosphate + NAD+ <=> 3-Phospho-D-glyceroyl phosphate + NADH + H+ (R01061, EC 1.2.1.12). Catalysed by glyceraldehyde 3-phosphate dehydrogenase (phosphorylating): gapA (MCEL_11340).
Step 4: D-Glyceraldehyde 3-phosphate <=> Glycerone phosphate (R01015, EC 5.3.1.1). Catalysed by triosephosphate isomerase (TIM): tpiA (MCEL_11320).
Step 5: D-Glyceraldehyde 3-phosphate + Glycerone phosphate <=> D-Fructose 1,6-bisphosphate. D-Fructose 1,6-bisphosphate <=> Glycerone phosphate + D-Glyceraldehyde 3-phosphate (R01068, EC 4.1.2.13). Catalysed by fructose-bisphosphate aldolase, class I: MCEL_09690; fructose-bisphosphate aldolase, class II: fbaA (MCEL_28580).
Step 6: D-Fructose 1,6-bisphosphate <=> D-Fructose 6-phosphate. D-Fructose 1,6-bisphosphate + H2O <=> D-Fructose 6-phosphate + Orthophosphate (R00762, EC 3.1.3.11). Catalysed by fructose-1,6-bisphosphatase II: glpX (MCEL_44000); fructose-bisphosphatase: MCEL_19790.
Step 7: D-Fructose 6-phosphate + D-Glyceraldehyde 3-phosphate <=> D-Erythrose 4-phosphate + D-Xylulose 5-phosphate. Reaction R01067 (tkt), as in step 8 of module M00004.
Step 8: D-Erythrose 4-phosphate + Glycerone phosphate <=> Sedoheptulose 1,7-bisphosphate. Sedoheptulose 1,7-bisphosphate <=> Glycerone phosphate + D-Erythrose 4-phosphate (R01829, EC 4.1.2.13). Catalysed by fructose-bisphosphate aldolase, class I: MCEL_09690; fructose-bisphosphate aldolase, class II: fbaA.
Step 9: From the product of step 7: D-Erythrose 4-phosphate + D-Fructose 6-phosphate <=> Sedoheptulose 7-phosphate + D-Glyceraldehyde 3-phosphate. Reaction R08575 (tal, talA), as in step 7 of module M00004.
Step 10: From the product of step 8: Sedoheptulose 1,7-bisphosphate <=> Sedoheptulose 7-phosphate. Reaction R01845.
Step 11: Sedoheptulose 7-phosphate + D-Glyceraldehyde 3-phosphate <=> D-Ribose 5-phosphate + D-Xylulose 5-phosphate. Reaction R01641 (tkt), as in step 6 of module M00004.
Step 12: D-Ribose 5-phosphate <=> D-Ribulose 5-phosphate. Reaction R01056 (rpiB), as in step 5 of module M00004.
Step 13: From the product of step 11: D-Xylulose 5-phosphate <=> D-Ribulose 5-phosphate. Reaction R01529 (rpe), as in step 4 of module M00004.
Step 14: D-Ribulose 5-phosphate <=> D-Ribulose 1,5-bisphosphate. Reaction R01523.

F420 biosynthesis, archaea (module M00378, partly present)
Step 1: 5-Amino-6-(1-D-ribitylamino)uracil <=> 5-Amino-5-(4-hydroxybenzyl)-6-(D-ribitylimino)-5,6-dihydrouracil. 5-Amino-6-(1-D-ribitylamino)uracil + L-Tyrosine + S-Adenosyl-L-methionine <=> 5-Amino-5-(4-hydroxybenzyl)-6-(D-ribitylimino)-5,6-dihydrouracil + Iminoglycine + L-Methionine + 5'-Deoxyadenosine (R12161, EC 2.5.1.147). Catalysed by FO synthase: fbiC (MCEL_45020).
Step 2: 5-Amino-5-(4-hydroxybenzyl)-6-(D-ribitylimino)-5,6-dihydrouracil <=> 7,8-Didemethyl-8-hydroxy-5-deazariboflavin. 5-Amino-5-(4-hydroxybenzyl)-6-(D-ribitylimino)-5,6-dihydrouracil + S-Adenosyl-L-methionine <=> 7,8-Didemethyl-8-hydroxy-5-deazariboflavin + Ammonia + L-Methionine + 5'-Deoxyadenosine (R12162, EC 4.3.1.32). Catalysed by FO synthase: fbiC.
Step 3: New starting compound: (2S)-2-Phospholactate <=> (2S)-Lactyl-2-diphospho-5'-guanosine. (2S)-2-Phospholactate + GTP <=> (2S)-Lactyl-2-diphospho-5'-guanosine + Diphosphate (R09397, EC 2.7.7.68). Catalysed by 2-phospho-L-lactate/phosphoenolpyruvate guanylyltransferase: cofC (MCEL_16310).
Step 4: (2S)-Lactyl-2-diphospho-5'-guanosine + 7,8-Didemethyl-8-hydroxy-5-deazariboflavin <=> Coenzyme F420-0. 7,8-Didemethyl-8-hydroxy-5-deazariboflavin + (2S)-Lactyl-2-diphospho-5'-guanosine <=> Coenzyme F420-0 + GMP (R09398, EC 2.7.8.28). Catalysed by LPPG:FO 2-phospho-L-lactate transferase: cofD (MCEL_20340).
Step 5: Coenzyme F420-0 <=> Coenzyme F420-1. Coenzyme F420-0 + GTP + L-Glutamate <=> Coenzyme F420-1 + GDP + Orthophosphate (R09399, EC 6.3.2.31). Catalysed by dehydro coenzyme F420 reductase / coenzyme F420-0:L-glutamate ligase / coenzyme F420-1:gamma-L-glutamate ligase: fbiB (MCEL_20350).
Step 6: Coenzyme F420-1 <=> Coenzyme F420. Coenzyme F420-1 + GTP + L-Glutamate <=> Coenzyme F420 + GDP + Orthophosphate (R09400, EC 6.3.2.34). Catalysed by dehydro coenzyme F420 reductase / coenzyme F420-0:L-glutamate ligase / coenzyme F420-1:gamma-L-glutamate ligase: fbiB.

Methylcitrate cycle (module M00982, partly present)
Step 1: Oxaloacetate + Propanoyl-CoA <=> 2-Methylcitrate. Reaction R00931.
Step 2: 2-Methylcitrate <=> 2-Methyl-trans-aconitate. Reaction R11263.
Step 3: 2-Methyl-trans-aconitate <=> (Z)-But-2-ene-1,2,3-tricarboxylate. Reaction R11264.
Step 4: (Z)-But-2-ene-1,2,3-tricarboxylate <=> (2S,3R)-3-Hydroxybutane-1,2,3-tricarboxylate. (2S,3R)-3-Hydroxybutane-1,2,3-tricarboxylate <=> (Z)-But-2-ene-1,2,3-tricarboxylate + H2O (R04425, EC 4.2.1.99). Catalysed by aconitate hydratase A / 2-methylisocitrate dehydratase: acn, MCEL_31800.
Step 5: (2S,3R)-3-Hydroxybutane-1,2,3-tricarboxylate <=> Succinate. (2S,3R)-3-Hydroxybutane-1,2,3-tricarboxylate <=> Pyruvate + Succinate (R00409, EC 4.1.3.30). Catalysed by isocitrate/methylisocitrate lyase: aceA_1 (MCEL_06860), aceA_2 (MCEL_27390).
Step 6: Succinate <=> Fumarate. Reaction R02164 (sdhA_1, sdhA_2, sdhB, MCEL_29700, sdhC, MCEL_21200), as in step 6 of module M00173.
Step 7: Fumarate <=> (S)-Malate. Reaction R01082 (fumC), as in step 5 of module M00173.
Step 8: (S)-Malate <=> Oxaloacetate. Reaction R00342 (mdh), as in step 2 of module M00168. Alternatively: (S)-Malate + Quinone <=> Oxaloacetate + Hydroquinone (R00361, EC 1.1.5.4). Catalysed by malate dehydrogenase (quinone): mqo (MCEL_14500).

Further reactions
- Acetyl-CoA <=> Malonyl-CoA. ATP + Acetyl-CoA + HCO3- <=> ADP + Orthophosphate + Malonyl-CoA (R00742, EC 6.4.1.2). Catalysed by acetyl-CoA carboxylase biotin carboxyl carrier protein: MCEL_19860; acetyl-CoA/propionyl-CoA/long-chain acyl-CoA carboxylase, biotin carboxylase, biotin carboxyl carrier protein: MCEL_20540; acetyl-CoA/propionyl-CoA carboxylase carboxyl transferase subunit: accD6 (MCEL_03170).
- 3-Hydroxypropionyl-CoA <=> Propenoyl-CoA. 3-Hydroxypropionyl-CoA <=> Propenoyl-CoA + H2O (R03045, EC 4.2.1.17). Catalysed by enoyl-CoA hydratase: MCEL_01280, MCEL_11030, echA17 (MCEL_17000), MCEL_43600; 3-hydroxyacyl-CoA dehydrogenase / enoyl-CoA hydratase / 3-hydroxybutyryl-CoA epimerase: MCEL_40180.
- Propenoyl-CoA <=> Propanoyl-CoA. Propanoyl-CoA + NADP+ <=> Propenoyl-CoA + NADPH + H+ (R00919, EC 1.3.1.-). Catalysed by acrylyl-CoA reductase (NADPH): MCEL_19010.
- Propanoyl-CoA <=> (S)-Methylmalonyl-CoA. ATP + Propanoyl-CoA + HCO3- <=> ADP + Orthophosphate + (S)-Methylmalonyl-CoA (R01859, EC 6.4.1.3). Catalysed by acetyl-CoA/propionyl-CoA/long-chain acyl-CoA carboxylase, biotin carboxylase, biotin carboxyl carrier protein: MCEL_20540; acetyl-CoA/propionyl-CoA carboxylase carboxyl transferase subunit: accD6; propionyl-CoA/long-chain acyl-CoA carboxylase carboxyl transferase subunit: MCEL_20490; acyl-CoA carboxylase epsilon subunit: MCEL_20500.
- (S)-Methylmalonyl-CoA <=> (R)-Methylmalonyl-CoA. (R)-Methylmalonyl-CoA <=> (S)-Methylmalonyl-CoA (R02765, EC 5.1.99.1). Catalysed by methylmalonyl-CoA/ethylmalonyl-CoA epimerase: MCEL_03730, mce (MCEL_46850).
- (R)-Methylmalonyl-CoA <=> Succinyl-CoA (R00833, EC 5.4.99.2). Catalysed by methylmalonyl-CoA mutase: MCEL_10820, mutA (MCEL_10830); methylmalonyl-CoA mutase, N-terminal domain: MCEL_47350; methylmalonyl-CoA mutase, C-terminal domain: MCEL_47360.
- 2-Methylfumaryl-CoA <=> 3-Methylfumaryl-CoA (R09283, EC 5.4.1.3). Catalysed by 2-methylfumaryl-CoA isomerase: MCEL_15590.
- Crotonoyl-CoA <=> (S)-3-Hydroxybutanoyl-CoA. (S)-3-Hydroxybutanoyl-CoA <=> Crotonoyl-CoA + H2O (R03026, EC 4.2.1.17). Catalysed by enoyl-CoA hydratase: MCEL_01280, MCEL_11030, echA17, MCEL_43600; 3-hydroxyacyl-CoA dehydrogenase / enoyl-CoA hydratase / 3-hydroxybutyryl-CoA epimerase: MCEL_40180.
- (S)-3-Hydroxybutanoyl-CoA <=> Acetoacetyl-CoA. (S)-3-Hydroxybutanoyl-CoA + NAD+ <=> Acetoacetyl-CoA + NADH + H+ (R01975, EC 1.1.1.35). Catalysed by 3-hydroxyacyl-CoA dehydrogenase / enoyl-CoA hydratase / 3-hydroxybutyryl-CoA epimerase: MCEL_40180.
- Acetoacetyl-CoA <=> Acetyl-CoA. 2 Acetyl-CoA <=> CoA + Acetoacetyl-CoA (R00238, EC 2.3.1.16, 2.3.1.9). Catalysed by acetyl-CoA C-acetyltransferase: MCEL_00350, MCEL_07880, MCEL_17660, MCEL_17790, MCEL_17910, MCEL_29830, MCEL_36070, fadA6 (MCEL_37970), fadA5 (MCEL_38090), MCEL_38460, MCEL_40170, MCEL_42130, MCEL_43700, MCEL_46860, atoB (MCEL_47460); acetyl-CoA acyltransferase: fadA6 (MCEL_37970), fadA5 (MCEL_38090), MCEL_12100, ltp1 (MCEL_43510), MCEL_44560, MCEL_47990.
- (2S)-Ethylmalonyl-CoA <=> (2R)-Ethylmalonyl-CoA (R09979, EC 5.1.99.1). Catalysed by methylmalonyl-CoA/ethylmalonyl-CoA epimerase: MCEL_03730, mce.
- Oxaloacetate + Acetyl-CoA <=> Citrate. Citrate + CoA <=> Acetyl-CoA + H2O + Oxaloacetate (R00351, EC 2.3.3.1). Catalysed by citrate synthase: citA (MCEL_40530), gltA (MCEL_40560).
- Isocitrate <=> Oxalosuccinate. Isocitrate + NADP+ <=> Oxalosuccinate + NADPH + H+ (R01899, EC 1.1.1.42). Catalysed by isocitrate dehydrogenase: MCEL_21420.
- Oxalosuccinate <=> 2-Oxoglutarate. Oxalosuccinate <=> 2-Oxoglutarate + CO2 (R00268, EC 1.1.1.42). Catalysed by isocitrate dehydrogenase: MCEL_21420.
- 2-Oxoglutarate <=> L-Glutamate. L-Glutamate + NADP+ + H2O <=> 2-Oxoglutarate + Ammonia + NADPH + H+ (R00248, EC 1.4.1.13, 1.4.1.4). Catalysed by glutamate dehydrogenase (NADP+): MCEL_42750; glutamate synthase (NADPH) large chain: MCEL_33650; glutamate synthase (NADPH) small chain: gltD (MCEL_33660).
- 5-Oxopentanoate <=> Glutarate. 5-Oxopentanoate + NAD+ + H2O <=> Glutarate + NADH + H+ (R02401, EC 1.2.1.20). Catalysed by succinate-semialdehyde dehydrogenase / glutarate-semialdehyde dehydrogenase: MCEL_06880, MCEL_34890, MCEL_42050.
- Glutaryl-CoA <=> Crotonoyl-CoA. Glutaryl-CoA + Electron-transferring flavoprotein <=> Crotonoyl-CoA + Reduced electron-transferring flavoprotein + CO2 (R02488, EC 1.3.8.6). Catalysed by glutaryl-CoA dehydrogenase: MCEL_43760.
- Glycine <=> L-Serine. 5,10-Methylenetetrahydrofolate + Glycine + H2O <=> Tetrahydrofolate + L-Serine (R00945, EC 2.1.2.1). Catalysed by glycine hydroxymethyltransferase: glyA (MCEL_43930).
- D-Glycerate <=> 2-Phospho-D-glycerate. D-Glycerate + ATP <=> 2-Phospho-D-glycerate + ADP (R08572, EC 2.7.1.165). Catalysed by glycerate 2-kinase: MCEL_15190.
- 2-Phospho-D-glycerate <=> Phosphoenolpyruvate. 2-Phospho-D-glycerate <=> Phosphoenolpyruvate + H2O (R00658, EC 4.2.1.11). Catalysed by enolase 1/2/3: eno (MCEL_43010).
- 2-(1,2-Epoxy-1,2-dihydrophenyl)acetyl-CoA <=> 2-Oxepin-2(3H)-ylideneacetyl-CoA (R09837, EC 5.3.3.18). Catalysed by 2-(1,2-epoxy-1,2-dihydrophenyl)acetyl-CoA isomerase: MCEL_03710, MCEL_17830, MCEL_19930.
- 3-Oxo-5,6-dehydrosuberyl-CoA <=> 5-Carboxy-2-pentenoyl-CoA. 3-Oxo-5,6-dehydrosuberyl-CoA + CoA <=> 5-Carboxy-2-pentenoyl-CoA + Acetyl-CoA (R09839, EC 2.3.1.223). Catalysed by 2-(1,2-epoxy-1,2-dihydrophenyl)acetyl-CoA isomerase: MCEL_03710, MCEL_17830, MCEL_19930.
- 5-Carboxy-2-pentenoyl-CoA <=> (3S)-3-Hydroxyadipyl-CoA. 5-Carboxy-2-pentenoyl-CoA + H2O <=> (3S)-3-Hydroxyadipyl-CoA (R06942, EC 4.2.1.17). Catalysed by enoyl-CoA hydratase: MCEL_01280, MCEL_11030, echA17, MCEL_43600; 3-hydroxyacyl-CoA dehydrogenase / enoyl-CoA hydratase / 3-hydroxybutyryl-CoA epimerase: MCEL_40180.
- (3S)-3-Hydroxyadipyl-CoA <=> 3-Oxoadipyl-CoA. (3S)-3-Hydroxyadipyl-CoA + NAD+ <=> 3-Oxoadipyl-CoA + NADH + H+ (R06941, EC 1.1.1.157, 1.1.1.35). Catalysed by 3-hydroxybutyryl-CoA dehydrogenase: fadB2 (MCEL_27380); 3-hydroxyacyl-CoA dehydrogenase / enoyl-CoA hydratase / 3-hydroxybutyryl-CoA epimerase: MCEL_40180.
- 3-Oxoadipyl-CoA <=> Succinyl-CoA. Succinyl-CoA + Acetyl-CoA <=> CoA + 3-Oxoadipyl-CoA (R00829, EC 2.3.1.16). Catalysed by acetyl-CoA acyltransferase: fadA6, fadA5, MCEL_12100, ltp1, MCEL_44560, MCEL_47990.
- Acetate <=> Acetyl-CoA. ATP + Acetate + CoA <=> AMP + Diphosphate + Acetyl-CoA (R00235, EC 6.2.1.1). Catalysed by acetyl-CoA synthetase: MCEL_36820.
- 10-Formyltetrahydrofolate <=> 5,10-Methenyltetrahydrofolate. 5,10-Methenyltetrahydrofolate + H2O <=> 10-Formyltetrahydrofolate + H+ (R01655, EC 3.5.4.9). Catalysed by methylenetetrahydrofolate dehydrogenase (NADP+) / methenyltetrahydrofolate cyclohydrolase: folD (MCEL_21520).
- 5,10-Methenyltetrahydrofolate <=> 5,10-Methylenetetrahydrofolate. 5,10-Methylenetetrahydrofolate + NADP+ <=> 5,10-Methenyltetrahydrofolate + NADPH (R01220, EC 1.5.1.5). Catalysed by methylenetetrahydrofolate dehydrogenase (NADP+) / methenyltetrahydrofolate cyclohydrolase: folD.
- Maleic acid <=> Fumarate (R01087, EC 5.2.1.1). Catalysed by maleate isomerase: MCEL_34920.
- (2R)-3-Sulfolactate <=> 3-Sulfopyruvate. (2R)-3-Sulfolactate + NAD+ <=> 3-Sulfopyruvate + NADH + H+ (R07136, EC 1.1.1.37). Catalysed by malate dehydrogenase: mdh.
- 3-Oxopropanoate <=> Acetyl-CoA. 3-Oxopropanoate + CoA + NAD+ <=> Acetyl-CoA + CO2 + NADH + H+ (R00705, EC 1.2.1.18, 1.2.1.27). Catalysed by malonate-semialdehyde dehydrogenase (acetylating) / methylmalonate-semialdehyde dehydrogenase: mmsA (MCEL_22600).
- 3-Oxopropanoate <=> Acetyl-CoA. 3-Oxopropanoate + CoA + NADP+ <=> Acetyl-CoA + CO2 + NADPH + H+ (R00706, EC 1.2.1.18). Catalysed by malonate-semialdehyde dehydrogenase (acetylating) / methylmalonate-semialdehyde dehydrogenase: mmsA.
- D-Fructose 6-phosphate <=> D-Fructose 1,6-bisphosphate. ATP + D-Fructose 6-phosphate <=> ADP + D-Fructose 1,6-bisphosphate (R00756, EC 2.7.1.11). Catalysed by ATP-dependent phosphofructokinase / diphosphate-dependent phosphofructokinase: pfkA (MCEL_16660).
- 2-Oxo-2,3-dihydrofuran-5-acetate <=> 3-Oxoadipate. 2-Oxo-2,3-dihydrofuran-5-acetate + H2O <=> 3-Oxoadipate (R02991, EC 3.1.1.24). Catalysed by 3-oxoadipate enol-lactonase: MCEL_44130.
- Nitric oxide <=> Nitrous oxide. 2 Nitric oxide + 2 Ferrocytochrome c + 2 H+ <=> Nitrous oxide + 2 Ferricytochrome c + H2O (R00294, EC 1.7.2.5). Catalysed by nitric oxide reductase subunit B: MCEL_24350.
- Acetaldehyde <=> Acetate. Acetaldehyde + NAD+ + H2O <=> Acetate + NADH + H+ (R00710, EC 1.2.1.3). Catalysed by aldehyde dehydrogenase (NAD+): MCEL_00320, MCEL_08730, MCEL_15060, MCEL_15700, MCEL_17630, MCEL_30000, MCEL_32900, MCEL_39210, MCEL_41520.
- Acetaldehyde <=> Acetate. Acetaldehyde + NADP+ + H2O <=> Acetate + NADPH + H+ (R00711, EC 1.2.1.-). Catalysed by aldehyde dehydrogenase: MCEL_27480.
- Glycolate <=> Glyoxylate. Glycolate + Oxygen <=> Glyoxylate + Hydrogen peroxide (R00475, EC 1.1.3.15). Catalysed by glycolate dehydrogenase FAD-linked subunit: MCEL_45720.
- Glycolate <=> Glyoxylate. Glycolate + Acceptor <=> Glyoxylate + Reduced acceptor (R00476, EC 1.1.99.14). Catalysed by glycolate dehydrogenase FAD-linked subunit: MCEL_45720.
- Succinate + 2-Hydroxy-2,4-pentadienoate <=> 2-Hydroxy-6-oxonona-2,4-diene-1,9-dioate. 2-Hydroxy-2,4-pentadienoate + Succinate <=> 2-Hydroxy-6-oxonona-2,4-diene-1,9-dioate + H2O (R02603, EC 3.7.1.14). Catalysed by 2-hydroxy-6-oxonona-2,4-dienedioate hydrolase: MCEL_47560.
- (S)-Malate <=> Glyoxylate. (S)-Malate + CoA <=> Acetyl-CoA + H2O + Glyoxylate (R00472, EC 2.3.3.9). Catalysed by malate synthase: glcB (MCEL_08250).
- Pyruvate <=> Phosphoenolpyruvate. ATP + Pyruvate <=> ADP + Phosphoenolpyruvate (R00200, EC 2.7.1.40). Catalysed by pyruvate kinase: pyk (MCEL_10080).
- Phosphoenolpyruvate <=> Enolpyruvoyl-2-diphospho-5'-guanosine. Phosphoenolpyruvate + GTP <=> Enolpyruvoyl-2-diphospho-5'-guanosine + Diphosphate (R12646, EC 2.7.7.105). Catalysed by 2-phospho-L-lactate/phosphoenolpyruvate guanylyltransferase: cofC.
- Enolpyruvoyl-2-diphospho-5'-guanosine + 7,8-Didemethyl-8-hydroxy-5-deazariboflavin <=> Dehydro coenzyme F420-0. Enolpyruvoyl-2-diphospho-5'-guanosine + 7,8-Didemethyl-8-hydroxy-5-deazariboflavin <=> GMP + Dehydro coenzyme F420-0 (R12648, EC 2.7.8.28). Catalysed by LPPG:FO 2-phospho-L-lactate transferase: cofD.
- Dehydro coenzyme F420-0 <=> Coenzyme F420-0. Coenzyme F420-0 + FMN <=> Dehydro coenzyme F420-0 + Reduced FMN (R12720, EC 1.3.8.17). Catalysed by dehydro coenzyme F420 reductase / coenzyme F420-0:L-glutamate ligase / coenzyme F420-1:gamma-L-glutamate ligase: fbiB.
- Pyruvate <=> Acetyl-CoA. Pyruvate + CoA + NAD+ <=> Acetyl-CoA + CO2 + NADH + H+ (R00209, EC 1.2.1.104). Catalysed by pyruvate dehydrogenase E1 component: aceE (MCEL_03230); dihydrolipoyl dehydrogenase: lpdC (MCEL_27440); pyruvate dehydrogenase E2 component (dihydrolipoyllysine-residue acetyltransferase): MCEL_03880.
- Succinate semialdehyde <=> Succinate. Succinate semialdehyde + NAD+ + H2O <=> Succinate + NADH + H+ (R00713, EC 1.2.1.16). Catalysed by succinate-semialdehyde dehydrogenase / glutarate-semialdehyde dehydrogenase: MCEL_06880, MCEL_34890, MCEL_42050.
- Succinate semialdehyde <=> Succinate. Succinate semialdehyde + NADP+ + H2O <=> Succinate + NADPH + H+ (R00714, EC 1.2.1.16, 1.2.1.79). Catalysed by succinate-semialdehyde dehydrogenase / glutarate-semialdehyde dehydrogenase: MCEL_06880, MCEL_34890, MCEL_42050.
- (S)-3-Hydroxybutanoyl-CoA <=> Acetoacetyl-CoA. (S)-3-Hydroxybutanoyl-CoA + NADP+ <=> Acetoacetyl-CoA + NADPH + H+ (R01976, EC 1.1.1.157). Catalysed by 3-hydroxybutyryl-CoA dehydrogenase: fadB2.
- Oxaloacetate <=> Phosphoenolpyruvate. GTP + Oxaloacetate <=> GDP + Phosphoenolpyruvate + CO2 (R00431, EC 4.1.1.32). Catalysed by phosphoenolpyruvate carboxykinase (GTP): pckG (MCEL_30250).
- Oxaloacetate <=> Phosphoenolpyruvate. ITP + Oxaloacetate <=> IDP + Phosphoenolpyruvate + CO2 (R00726, EC 4.1.1.32). Catalysed by phosphoenolpyruvate carboxykinase (GTP): pckG.
- Adipyl-CoA <=> 5-Carboxy-2-pentenoyl-CoA. Adipyl-CoA + FAD <=> 5-Carboxy-2-pentenoyl-CoA + FADH2 (R06943, EC 1.3.99.-). Catalysed by acyl-CoA dehydrogenase: MCEL_17930.
- L-Glutamate <=> L-Glutamine. 2 L-Glutamate + NADP+ <=> L-Glutamine + 2-Oxoglutarate + NADPH + H+ (R00114, EC 1.4.1.13). Catalysed by glutamate synthase (NADPH) large chain: MCEL_33650; glutamate synthase (NADPH) small chain: gltD.
- L-Glutamate <=> 2-Oxoglutarate. L-Glutamate + NAD+ + H2O <=> 2-Oxoglutarate + Ammonia + NADH + H+ (R00243, EC 1.4.1.2). Catalysed by glutamate dehydrogenase: gdh_1 (MCEL_01450).
- 2-Oxoglutarate <=> Succinyl-CoA. 2-Oxoglutarate + CoA + NAD+ <=> Succinyl-CoA + CO2 + NADH + H+ (R08549, EC 1.2.1.105). Catalysed by dihydrolipoyl dehydrogenase: lpdC; multifunctional 2-oxoglutarate metabolism enzyme: kgd (MCEL_45600).
- L-Glutamate <=> 4-Aminobutanoate. L-Glutamate <=> 4-Aminobutanoate + CO2 (R00261, EC 4.1.1.15). Catalysed by glutamate decarboxylase: MCEL_22210.
- 4-Aminobutanoate <=> Succinate semialdehyde. 4-Aminobutanoate + 2-Oxoglutarate <=> Succinate semialdehyde + L-Glutamate (R01648, EC 2.6.1.19). Catalysed by 4-aminobutyrate aminotransferase: MCEL_34880.
- L-Glutamate <=> L-Glutamyl-tRNA(Glu). tRNA(Glu) + L-Glutamate + ATP <=> L-Glutamyl-tRNA(Glu) + Diphosphate + AMP (R05578, EC 6.1.1.17). Catalysed by glutamyl-tRNA synthetase: gltX_1 (MCEL_16390), gltX_2 (MCEL_34850).
- L-Glutamyl-tRNA(Glu) <=> (S)-4-Amino-5-oxopentanoate. L-Glutamyl-tRNA(Glu) + NADPH + H+ <=> (S)-4-Amino-5-oxopentanoate + tRNA(Glu) + NADP+ (R04109, EC 1.2.1.70). Catalysed by glutamyl-tRNA reductase: hemA (MCEL_26940).
- (S)-4-Amino-5-oxopentanoate <=> 5-Aminolevulinate. 5-Aminolevulinate <=> (S)-4-Amino-5-oxopentanoate (R02272, EC 5.4.3.8). Catalysed by glutamate-1-semialdehyde 2,1-aminomutase: hemL (MCEL_26750).
- 5-Aminolevulinate <=> Porphobilinogen. 2 5-Aminolevulinate <=> Porphobilinogen + 2 H2O (R00036, EC 4.2.1.24). Catalysed by porphobilinogen synthase: hemB (MCEL_26910).
- Porphobilinogen <=> Hydroxymethylbilane. 4 Porphobilinogen + H2O <=> Hydroxymethylbilane + 4 Ammonia (R00084, EC 2.5.1.61). Catalysed by hydroxymethylbilane synthase: hemC (MCEL_26930).
- Hydroxymethylbilane <=> Uroporphyrinogen III. Hydroxymethylbilane <=> Uroporphyrinogen III + H2O (R03165, EC 4.2.1.75). Catalysed by uroporphyrinogen-III synthase: MCEL_29600; uroporphyrinogen III methyltransferase / synthase: hemD (MCEL_26920).
- Uroporphyrinogen III <=> Precorrin 2. 2 S-Adenosyl-L-methionine + Uroporphyrinogen III <=> 2 S-Adenosyl-L-homocysteine + Precorrin 2 (R03194, EC 2.1.1.107). Catalysed by uroporphyrin-III C-methyltransferase / precorrin-2 dehydrogenase / sirohydrochlorin ferrochelatase: cobA (MCEL_14450); uroporphyrinogen III methyltransferase / synthase: hemD.
- Precorrin 2 <=> Sirohydrochlorin. Precorrin 2 + NAD+ <=> Sirohydrochlorin + NADH + H+ (R03947, EC 1.3.1.76). Catalysed by uroporphyrin-III C-methyltransferase / precorrin-2 dehydrogenase / sirohydrochlorin ferrochelatase: cobA.
- Isocitrate <=> Glyoxylate. Isocitrate <=> Succinate + Glyoxylate (R00479, EC 4.1.3.1). Catalysed by isocitrate/methylisocitrate lyase: aceA_1, aceA_2.
- 3-Phospho-D-glycerate <=> 3-Phosphonooxypyruvate. 3-Phospho-D-glycerate + NAD+ <=> 3-Phosphonooxypyruvate + NADH + H+ (R01513, EC 1.1.1.95). Catalysed by D-3-phosphoglycerate dehydrogenase / 2-oxoglutarate reductase: serA (MCEL_16430).
- D-Fructose 6-phosphate <=> D-Erythrose 4-phosphate. D-Fructose 6-phosphate + Orthophosphate <=> Acetyl phosphate + D-Erythrose 4-phosphate + H2O (R00761, EC 4.1.2.22). Catalysed by xylulose-5-phosphate/fructose-6-phosphate phosphoketolase: xfp (MCEL_07910).
- D-Fructose 6-phosphate <=> D-Fructose 1,6-bisphosphate. Diphosphate + D-Fructose 6-phosphate <=> Orthophosphate + D-Fructose 1,6-bisphosphate (R00764, EC 2.7.1.90). Catalysed by ATP-dependent phosphofructokinase / diphosphate-dependent phosphofructokinase: pfkA.
- D-Ribose 5-phosphate <=> 5-Phospho-alpha-D-ribose 1-diphosphate. ATP + D-Ribose 5-phosphate <=> AMP + 5-Phospho-alpha-D-ribose 1-diphosphate (R01049, EC 2.7.6.1). Catalysed by ribose-phosphate pyrophosphokinase: prs (MCEL_42910).
